One subsystem of EMBL GEMs Centipeda periodontii DSM 2778, a genome-scale metabolic model of Centipeda periodontii DSM 2778: 7 reactions and 5 genes.
The model file names no subsystems; reactions are grouped by the subsystem or pathway that their identifiers have in BiGG, VMH, KEGG or MetaCyc, so a group may be only a fragment of its pathway.

1. Hydroxymethylpyrimidine kinase (CTP)
   4-Amino-5-hydroxymethyl-2-methylpyrimidine + CTP -> 4-Amino-2-methyl-5-phosphomethylpyrimidine + CDP + H+  (cytosol)
   Genes: WP_006305082.1

2. Hydroxymethylpyrimidine kinase (UTP)
   4-Amino-5-hydroxymethyl-2-methylpyrimidine + UTP -> 4-Amino-2-methyl-5-phosphomethylpyrimidine + H+ + UDP  (cytosol)
   Genes: WP_006305082.1

3. Hydroxymethylpyrimidine kinase (GTP)
   4-Amino-5-hydroxymethyl-2-methylpyrimidine + GTP -> 4-Amino-2-methyl-5-phosphomethylpyrimidine + GDP + H+  (cytosol)
   Genes: WP_006305082.1

4. 5,10-methylenetetrahydrofolate reductase (FADH2), EC 1.7.99.5
   FADH2 + H+ + 5,10-Methylenetetrahydrofolate -> 5-Methyltetrahydrofolate + FAD  (cytosol)
   Genes: WP_006306046.1

5. Phosphopantothenate-cysteine ligase, EC 6.3.2.5
   D-4'-Phosphopantothenate + CTP + L-Cysteine -> N-((R)-4-Phosphopantothenoyl)-L-cysteine + CDP + H+ + Phosphate  (cytosol)
   Genes: WP_040395176.1

6. Oxygen Independent coproporphyrinogen-III oxidase
   2 S-Adenosyl-L-methionine + Coproporphyrinogen III + 2 NADPH + 2 Ferredoxin (oxidized form 4:2) -> 2 CO2 + 2 5'-Deoxyadenosine + 2 H+ + 2 L-Methionine + 2 NADP+ + Protoporphyrinogen IX + 2 Ferredoxin (reduced form 4:2)  (cytosol)
   Genes: WP_006305593.1

7. 2C-methyl-D-erythritol 2,4 cyclodiphosphate dehydratase
   2-C-methyl-D-erythritol 2,4-cyclodiphosphate + H+ + Ferredoxin (reduced form 4:2) -> 1-hydroxy-2-methyl-2-(E)-butenyl 4-diphosphate + H2O + Ferredoxin (oxidized form 4:2)  (cytosol)
   Genes: WP_006306925.1

Genes: WP_006305593.1, WP_006305082.1, WP_006306925.1, WP_006306046.1, WP_040395176.1

Subsystem: Vitamins and Cofactor Biosynthesis